One subsystem of Lactobacillus vini DSM 20605 (Tjmoutinho/Lactobacillus), a genome-scale metabolic model of Liquorilactobacillus vini DSM 20605: 10 reactions and 14 genes.
The model file names no subsystems; reactions are grouped by the subsystem or pathway that their identifiers have in BiGG, VMH, KEGG or MetaCyc, so a group may be only a fragment of its pathway.

1. ATP:alpha-D-glucose-1-phosphate adenylyltransferase, EC 2.7.7.27
   ATP + Glucose-1-phosphate <-> PPi + ADPglucose  (cytosol)
   Genes: 1133569_._3_._peg_._2168 and 1133569_._3_._peg_._2169

2. alpha,alpha-Trehalose:orthophosphate beta-D-glucosyltransferase, EC 2.4.1.64
   Phosphate + TRHL <-> D-Glucose + beta-D-Glucose 1-phosphate  (cytosol)
   Genes: 1133569_._3_._peg_._1037

3. Maltose:phosphate 1-beta-D-glucosyltransferase, EC 2.4.1.8
   Phosphate + Maltose <-> D-Glucose + beta-D-Glucose 1-phosphate  (cytosol)
   Genes: 1133569_._3_._peg_._1037

4. alpha,alpha-Trehalose-6-phosphate phosphoglucohydrolase, EC 3.2.1.122, 3.2.1.93
   H2O + Trehalose 6-phosphate <-> D-Glucose + D-glucose-6-phosphate  (cytosol)
   Genes: 1133569_._3_._peg_._1024

5. Maltodextrin glucosidase (maltotriose), EC 2.4.1.8, 3.2.1.20
   H2O + Amylotriose <-> D-Glucose + Maltose  (cytosol)
   Genes: 1133569_._3_._peg_._1067 or 1133569_._3_._peg_._1895

6. maltose glucohydrolase, EC 3.2.1.20
   H2O + Maltose -> 2 D-Glucose  (cytosol)
   Genes: (1133569_._3_._peg_._1067 or 1133569_._3_._peg_._1895) or 1133569_._3_._peg_._2133 or (1133569_._3_._peg_._667 or 1133569_._3_._peg_._974)

7. beta-D-Glucose 1-phosphate 1,6-phosphomutase, EC 5.4.2.6
   beta-D-Glucose 1-phosphate <-> beta-D-Glucose 6-phosphate  (cytosol)
   Genes: 1133569_._3_._peg_._1036 or 1133569_._3_._peg_._1036

8. cellobiose glucohydrolase, EC 3.2.1.21
   H2O + CELB -> 2 beta-D-Glucose  (cytosol)
   Genes: 1133569_._3_._peg_._2003 or 1133569_._3_._peg_._2033 or 1133569_._3_._peg_._2037

9. 3-phospho-D-glyceroyl-phosphate:alpha-D-glucose-1-phosphate 6-phosphotransferase, EC 2.7.1.106
   H+ + Glucose-1-phosphate + 1,3-Bisphospho-D-glycerate <-> 3-Phosphoglycerate + alpha-D-glucose-1,6-biphosphate  (cytosol)
   Genes: 1133569_._3_._peg_._930

10. cellobiose glucohydrolase, EC 3.2.1.21, 3.2.1.74
   H2O + CELB -> 2 D-Glucose  (cytosol)
   Genes: 1133569_._3_._peg_._2003 or 1133569_._3_._peg_._2033 or 1133569_._3_._peg_._2037

Subsystem: Starch and sucrose metabolism